One subsystem of AGORA2 Escherichia coli 1357, a genome-scale metabolic model of Escherichia coli 1357, version 2.01: 35 reactions and 30 genes.

1. 5-deoxyadenosine nuclosidase
   5-Deoxyadenosine + H2O -> 5-deoxyribose + Adenine  (cytosol)

2. Trans-aconitate methyltransferase, EC 2.1.1.144
   trans-Aconitate + S-Adenosyl-L-methionine -> E-3-carboxy-2-pentenedioate 6-methyl ester + S-Adenosyl-L-homocysteine  (cytosol)
   Genes: ECOK1357_RS20640

3. acetylornithine transaminase, EC 2.6.1.11
   N(2)-acetyl-L-ornithine + 2-Oxoglutarate <-> 2-acetamido-5-oxopentanoate + L-glutamate  (cytosol)
   Genes: 670905.3.4244_7.peg

4. glutamate 5-kinase, EC 2.7.2.11
   ATP + L-glutamate -> ADP + L-Glutamate 5-phosphate  (cytosol)
   Genes: 670905.3.5003.peg

5. Glutamate-5-semialdehyde dehydrogenase, reversible, EC 1.2.1.41
   L-Glutamate 5-phosphate + H+ + NADPH <-> L-Glutamate 5-semialdehyde + NADP+ + phosphate  (cytosol)
   Genes: 670905.3.5004.peg

6. ornithine transacetylase, EC 2.3.1.35
   N(2)-acetyl-L-ornithine + L-glutamate <-> N-acetyl-L-glutamate(2-) + Ornithine  (cytosol)
   Genes: 670905.3.4243.peg

7. acetylglutamate kinase, EC 2.7.2.8
   N-acetyl-L-glutamate(2-) + ATP -> N-acetyl-L-gamma-glutamyl phosphate(3-) + ADP  (cytosol)
   Genes: ECOK1357_RS04270

8. Adenosylmethionine Decarboxylase, EC 4.1.1.50
   S-Adenosyl-L-methionine + H+ -> S-Adenosylmethioninamine + CO2  (cytosol)
   Genes: ECOK1357_RS01605

9. allophanate hydrolase, EC 3.5.1.54
   Allophanate + H2O + 3 H+ -> 2 CO2 + 2 Ammonium  (cytosol)
   Genes: ECOK1357_RS16600 and ECOK1357_RS16595

10. amidase, EC 3.5.1.4
   4-Guanidinobutanamide + H2O -> 4-Guanidinobutanoate + Ammonium  (cytosol)
   Genes: ECOK1357_RS00980

11. amidase, EC 3.5.1.4
   H2O + 2-Phenylacetamide -> Ammonium + phenylacetate  (cytosol)
   Genes: ECOK1357_RS00980

12. amidase, EC 3.5.1.4
   Acetamide + H2O -> Acetate + Ammonium  (cytosol)
   Genes: ECOK1357_RS00980

13. amidase, EC 3.5.1.4
   Acrylamide + H2O -> acrylate + Ammonium  (cytosol)
   Genes: ECOK1357_RS00980

14. arginine decarboxylase, EC 4.1.1.19
   L-arginine + H+ -> agmatinium(2+) + CO2  (cytosol)
   Genes: ECOK1357_RS03495 or ECOK1357_RS09140

15. agmatinase, EC 3.5.3.11
   agmatinium(2+) + H2O -> Putrescine + Urea  (cytosol)
   Genes: ECOK1357_RS09150

16. Putrescine Transaminase, EC 2.6.1.29
   2-Oxoglutarate + Putrescine -> 4-Aminobutanal + L-glutamate  (cytosol)
   Genes: ECOK1357_RS08440

17. Arginine succinyltransferase, EC 2.3.1.109
   L-arginine + Succinyl-CoA -> CoA + H+ + N2-Succinyl-L-arginine  (cytosol)
   Genes: ECOK1357_RS22100

18. Succinylarginine dihydrolase, EC 2.6.1.69
   2 H2O + 2 H+ + N2-Succinyl-L-arginine -> CO2 + 2 Ammonium + N2-Succinyl-L-ornithine  (cytosol)
   Genes: ECOK1357_RS22090

19. Succinylornithine transaminase, EC 2.6.1.81
   2-Oxoglutarate + N2-Succinyl-L-ornithine -> L-glutamate + N2-Succinyl-L-glutamate 5-semialdehyde  (cytosol)
   Genes: ECOK1357_RS22105

20. Succinylglutamic semialdehyde dehydrogenase, EC 1.2.1.71
   H2O + NAD+ + N2-Succinyl-L-glutamate 5-semialdehyde -> 2 H+ + NADH + N2-Succinyl-L-glutamate  (cytosol)
   Genes: ECOK1357_RS22095

21. Succinylglutamate desuccinylase, EC 3.5.1.96
   H2O + N2-Succinyl-L-glutamate -> L-glutamate + Succinate  (cytosol)
   Genes: ECOK1357_RS22085

22. Carbamate kinase
   ATP + CO2 + Ammonium -> ADP + Carbamoyl phosphate + 2 H+  (cytosol)
   Genes: ECOK1357_RS14815 or ECOK1357_RS15790

23. L-Erythro-4-Hydroxyglutamate:2-Oxoglutarate Aminotransferase, EC 2.6.1.1
   2-Oxoglutarate + erythro-4-hydroxy-L-glutamate(1-) -> 4-hydroxy-2-oxoglutarate(2-) + L-glutamate  (cytosol)
   Genes: ECOK1357_RS17880

24. 2-dehydro-3-deoxy-phosphogluconate aldolase, EC 4.1.2.14
   4-hydroxy-2-oxoglutarate(2-) <-> glyoxylate + Pyruvate  (cytosol)
   Genes: (ECOK1357_RS23095 or ECOK1357_RS09185) and ECOK1357_RS23095

25. gamma-glutamyl-gamma aminobutyric acid dehydrogenase, EC 1.2.1.-
   gamma-glutamyl-gamma-butyraldehyde + H2O + NADP+ <-> gamma-glutamyl-gamma aminobutyric acid + 2 H+ + NADPH  (cytosol)
   Genes: ECOK1357_RS19735

26. Gamma-glutamyl-gamma aminobutyric acid dehydrogenase, NAD, EC 1.2.1.-
   gamma-glutamyl-gamma-butyraldehyde + H2O + NAD+ <-> gamma-glutamyl-gamma aminobutyric acid + 2 H+ + NADH  (cytosol)
   Genes: ECOK1357_RS19735

27. methylthioadenosine nucleosidase, EC 3.2.2.16
   5-Methylthioadenosine + H2O -> 5-Methylthio-D-ribose + Adenine  (cytosol)
   Genes: ECOK1357_RS01415 and ECOK1357_RS01415

28. L-ProlineNADP+ 5-oxidoreductase, EC 1.5.1.2
   NADP+ + L-proline <-> 1-Pyrroline-5-carboxylate + 2 H+ + NADPH  (cytosol)
   Genes: ECOK1357_RS15130

29. L-ProlineNAD+ 5-Oxidoreductase, EC 1.5.1.2, 1.5.99.8
   NAD+ + L-proline -> 1-Pyrroline-5-carboxylate + 2 H+ + NADH  (cytosol)
   Genes: ECOK1357_RS15130

30. Proline Dehydrogenase, EC 1.5.-.-, 1.5.99.8
   FAD + L-proline -> 1-Pyrroline-5-carboxylate + FADH2 + H+  (cytosol)
   Genes: ECOK1357_RS18280

31. Proline dehydrogenase (trans-4-Hydroxy-L-proline), EC 1.5.99.8
   trans-4-hydroxy-L-proline + FAD <-> L-1-Pyrroline-3-hydroxy-5-carboxylate + FADH2 + H+  (cytosol)
   Genes: ECOK1357_RS18280

32. Glutathionylspermidine amidase, EC 3.5.1.78
   Glutathionylspermidine + H2O -> Reduced glutathione + Spermidine  (cytosol)
   Genes: ECOK1357_RS08820

33. Glutathionylspermidine synthetase, EC 6.3.1.8
   ATP + Reduced glutathione + Spermidine -> ADP + Glutathionylspermidine + H+ + phosphate  (cytosol)
   Genes: ECOK1357_RS08820

34. Spermidine acetyltransferase, EC 2.3.1.57
   Acetyl-CoA + Spermidine -> N(1)-acetylspermidinium(2+) + CoA + H+  (cytosol)
   Genes: ECOK1357_RS21065

35. Spermidine acetyltransferase (N8), EC 2.3.1.57, 2.6.1.29
   Acetyl-CoA + Spermidine -> CoA + H+ + N(8)-acetylspermidinium(2+)  (cytosol)
   Genes: ECOK1357_RS21065

Subsystem: Arginine and proline metabolism